One subsystem of iSynCJ816 (hongzhonglu/AlphaGEM), a genome-scale metabolic model of an organism or community that the file does not name: 9 reactions and 8 genes.
The model file names no subsystems; reactions are grouped by the subsystem or pathway that their identifiers have in BiGG, VMH, KEGG or MetaCyc, so a group may be only a fragment of its pathway.

- 5-amino-1-(5-phospho-D-ribosyl)imidazole + S-Adenosyl-L-methionine <-> 4-Amino-2-methyl-5-phosphomethylpyrimidine + Carbon monoxide + 5'-Deoxyadenosine + Formate + 2 H+ + L-Methionine in the cytosol. 4-amino-2-methyl-5-phosphomethylpyrimidine synthetase, encoded by SYNPCC7942_RS05625.
- Glycine + O2 -> Hydrogen peroxide + Iminoglycine in the cytosol. Glycine oxidase (ThiO), encoded by SYNPCC7942_RS12230.
- Iminoglycine + Thiamine biosynthesis intermediate 5 + 1-deoxy-D-xylulose 5-phosphate -> Thiamine biosynthesis intermediate 1 + 2-[(2R,5Z)-2-Carboxy-4-methylthiazol-5(2H)-ylidene]ethyl phosphate + 2 H2O + H+ in the cytosol. 1-deoxy-D-xylulose 5-phosphate:thiol sulfurtransferase (ThiG), encoded by SYNPCC7942_RS02935.
- 2-[(2R,5Z)-2-Carboxy-4-methylthiazol-5(2H)-ylidene]ethyl phosphate -> 4-Methyl-5-[2-(phosphonooxy)ethyl]-1,3-thiazole-2-carboxylate in the cytosol. Thiazole tautomerase (TenI), encoded by SYNPCC7942_RS05420.
- 4-Methyl-5-[2-(phosphonooxy)ethyl]-1,3-thiazole-2-carboxylate + 2-Methyl-4-amino-5-hydroxymethylpyrimidine diphosphate + 2 H+ -> Thiamin monophosphate + CO2 + Diphosphate in the cytosol. Thiamine-phosphate diphoshorylase, encoded by SYNPCC7942_RS05420.
- ATP + H+ + Thiamine biosynthesis intermediate 1 -> Thiamine biosynthesis intermediate 4 + Diphosphate in the cytosol. ThiS adenylyltransferase sulfur carrier protein, encoded by SYNPCC7942_RS00800 and SYNPCC7942_RS05425.
- Thiamine biosynthesis intermediate 4 + IscS with bound sulfur + Nicotinamide adenine dinucleotide phosphate - reduced -> AMP C10H12N5O7P + Thiamine biosynthesis intermediate 2 + Nicotinamide adenine dinucleotide phosphate + Thiamine biosynthesis intermediate 5 in the cytosol. Thiamine biosynthesis step ThiI, encoded by SYNPCC7942_RS00800 and SYNPCC7942_RS05425.
- Thiamine biosynthesis intermediate 2 + L-Cysteine -> IscS with bound sulfur + L-Alanine + H+ in the cytosol. Cysteine desulfurase, encoded by SYNPCC7942_RS02300 and SYNPCC7942_RS09790.
- H2O + Iminoglycine -> Glyoxylate + Ammonium in the cytosol. Glycine oxidase, encoded by SYNPCC7942_RS12230.

Subsystem: Cofactor biosynthesis: Thiamine (B1)